One subsystem of Model Exported from COBRA Toolbox (duartetorreserick/Genome-scale_metabolic_reconstruction), a genome-scale metabolic model of an organism or community that the file does not name: 6 reactions and 11 genes.
The model file names no subsystems; reactions are grouped by the subsystem or pathway that their identifiers have in BiGG, VMH, KEGG or MetaCyc, so a group may be only a fragment of its pathway.

reaction | equation | compartment | EC | gene rule | PMID
D-mannose-6-phosphate aldose-ketose-isomerase | D-mannopyranose 6-phosphate ⇌ beta-D-fructofuranose 6-phosphate | cytosol | 5.3.1.8 | G_PHVUL.008G006200 [PHVUL.008G006200] | -
alpha-D-Glucose 1-phosphate 1,6-phosphomutase | alpha-D-glucopyranose 1-phosphate ⇌ D-glucopyranose 6-phosphate | cytosol | 5.4.2.2 | G_PHVUL.002G096000 [PHVUL.002G096000] or G_PHVUL.002G318400 [PHVUL.002G318400] or G_PHVUL.007G094900 [PHVUL.007G094900] or G_PHVUL.007G064900 [PHVUL.007G064900] | -
UTP:alpha-D-glucose-1-phosphate uridylyltransferase | H+ + alpha-D-glucopyranose 1-phosphate + UTP → diphosphate + UDP-alpha-D-glucose | cytosol | 2.7.7.64, 2.7.7.9 | G_PHVUL.009G117800 [PHVUL.009G117800] or G_PHVUL.008G240600 [PHVUL.008G240600] or G_PHVUL.001G244900 [PHVUL.001G244900] or G_PHVUL.009G130500 [PHVUL.009G130500] | -
rxn04865 | GDP-4-dehydro-alpha-D-rhamnose → GDP-4-dehydro-6-deoxy-beta-L-galactose | cytosol | - | G_PHVUL.008G090200 [PHVUL.008G090200] | -
FCLREDUCT-RXN | H+ + NADPH + GDP-4-dehydro-6-deoxy-beta-L-galactose → NADP+ + GDP-beta-L-fucose | cytosol | - | G_PHVUL.008G090200 [PHVUL.008G090200] | -
D-Mannose 6-phosphate 1,6-phosphomutase | D-mannopyranose 6-phosphate → alpha-D-mannose 1-phosphate | cytosol | 5.4.2.8 | G_PHVUL.008G068100 [PHVUL.008G068100] or G_PHVUL.007G094900 [PHVUL.007G094900] or G_PHVUL.002G096000 [PHVUL.002G096000] | -

Genes: G_PHVUL.008G006200, G_PHVUL.002G096000, G_PHVUL.002G318400, G_PHVUL.007G094900, G_PHVUL.007G064900, G_PHVUL.009G117800, G_PHVUL.008G240600, G_PHVUL.001G244900, G_PHVUL.009G130500, G_PHVUL.008G090200, G_PHVUL.008G068100

Subsystem: colanic acid building blocks biosynthesis